Organism: Escherichia coli (strain MS 21-1)
Category: Metabolite Pathway / Metabolic
Propagated by homology from SMP0000992

## Description
The biosynthesis of threonine starts with L-aspartic acid being phosphorylated by an ATP driven Aspartate kinase resulting in an a release of an ADP and an L-aspartyl-4-phosphate. This compound interacts with a hydrogen ion through an NADPH driven aspartate semialdehyde dehydrogenase resulting in the release of a phosphate, an NADP and a L-aspartate-semialdehyde.The latter compound interacts with a hydrogen ion through a NADPH driven aspartate kinase / homoserine dehydrogenase resulting in the release of an NADP and a L-homoserine. L-homoserine is phosphorylated through an ATP driven homoserine kinase resulting in the release of an ADP, a hydrogen ion and a O-phosphohomoserine. The latter compound then interacts with a water molecule threonine synthase resulting in the release of a phosphate and an L-threonine.

## References
PMID 3003049, PMID 6312411, PMID 8265357, PMID 6143662, PMID 9278503, PMID 16738553, PMID 6298218, PMID 8346018, PMID 7003595, PMID 390305, PMID 6259626, PMID 1630901, PMID 7610040, PMID 6316258, PMID 3514578, PMID 9205837

Pathway: Secondary Metabolites: Threonine Biosynthesis from Aspartate (SMP0645290)